Cardiolipin Biosynthesis CL(i-13:0/i-16:0/a-21:0/i-16:0) (SMP0058269, PW059194)

Organism: Homo sapiens
Category: Disease

Summary
Cardiolipin (CL) is an important component of the inner mitochondrial membrane where it constitutes about 20% of the total lipid composition. It is essential for the optimal function of numerous enzymes that are involved in mitochondrial energy metabolism. (Wikipedia) Cardiolipin biosynthesis occurs mainly in the mitochondria, but there also exists an alternative synthesis route for CDP-diacylglycerol that takes place in the endoplasmic reticulum. This second route may supplement this pathway. All membrane-localized enzymes are coloured dark green in the image. First, dihydroxyacetone phosphate (or glycerone phosphate) from glycolysis is used by the cytosolic enzyme glycerol-3-phosphate dehydrogenase [NAD(+)] to synthesize sn-glycerol 3-phosphate. Second, the mitochondrial outer membrane enzyme glycerol-3-phosphate acyltransferase esterifies an acyl-group to the sn-1 position of sn-glycerol 3-phosphate to form 1-acyl-sn-glycerol 3-phosphate (lysophosphatidic acid or LPA). Third, the enzyme 1-acyl-sn-glycerol-3-phosphate acyltransferase converts LPA into phosphatidic acid (PA or 1,2-diacyl-sn-glycerol 3-phosphate) by esterifying an acyl-group to the sn-2 position of the glycerol backbone. PA is then transferred to the inner mitochondrial membrane to continue cardiolipin synthesis. Fourth, magnesium-dependent phosphatidate cytidylyltransferase catalyzes the conversion of PA into CDP-diacylglycerol. Fifth, CDP-diacylglycerol--glycerol-3-phosphate 3-phosphatidyltransferase synthesizes phosphatidylglycerophosphate (PGP). Sixth, phosphatidylglycerophosphatase and protein-tyrosine phosphatase dephosphorylates PGP to form phosphatidylglycerol (PG). Last, cardiolipin synthase catalyzes the synthesis of cardiolipin by transferring a phosphatidyl group from a second CDP-diacylglycerol to PG. It requires a divalent metal cation cofactor. Newly synthesized cardiolipins undergo remodeling, a process carried out by the enzyme tafazzin. A mutated tafazzin gene disrupts this post-synthetic remodeling and causes Barth syndrome (BTHS), an X-linked human disease (PMID: 16973164). BTHS patients seem to lack acyl specificity and consequently, many potential cardiolipin species can exist (PMID: 16226238).

Proteins
Phosphatidate cytidylyltransferase 2 (CDS2, O95674); Cardiolipin synthase (CRLS1, Q9UJA2); CDP-diacylglycerol--glycerol-3-phosphate 3-phosphatidyltransferase, mitochondrial (PGS1, Q32NB8); Glycerol-3-phosphate acyltransferase 1, mitochondrial (GPAM, Q9HCL2); Glycerol-3-phosphate dehydrogenase [NAD(+)], cytoplasmic (GPD1, P21695); Phosphatidylglycerophosphatase and protein-tyrosine phosphatase 1 (PTPMT1, Q8WUK0); 1-acyl-sn-glycerol-3-phosphate acyltransferase epsilon (AGPAT5, Q9NUQ2)

Metabolites
CDP-DG(a-21:0/i-16:0); CDP-DG(i-13:0/i-16:0); CL(i-13:0/i-16:0/a-21:0/i-16:0); Coenzyme A; Cytidine monophosphate; Cytidine triphosphate; Dihydroxyacetone phosphate; Glycerol 3-phosphate; Hydrogen Ion; Isohexadecanoyl-CoA; Isotridecanoyl-CoA; LPA(i-13:0/0:0); NAD; NADH; PA(i-13:0/i-16:0); PG(i-13:0/i-16:0); PGP(i-13:0/i-16:0); Phosphate; Pyrophosphate; Water

Reactions and transport
1. NADH + Dihydroxyacetone phosphate + Hydrogen Ion => NAD + Glycerol 3-phosphate; catalysed by Glycerol-3-phosphate dehydrogenase [NAD(+)], cytoplasmic (GPD1)
2. Isotridecanoyl-CoA + Glycerol 3-phosphate => Coenzyme A + LPA(i-13:0/0:0); catalysed by Glycerol-3-phosphate acyltransferase 1, mitochondrial (GPAM)
3. LPA(i-13:0/0:0) + Isohexadecanoyl-CoA => Coenzyme A + PA(i-13:0/i-16:0); catalysed by 1-acyl-sn-glycerol-3-phosphate acyltransferase epsilon (AGPAT5)
4. PA(i-13:0/i-16:0) + Cytidine triphosphate => CDP-DG(i-13:0/i-16:0) + Pyrophosphate; catalysed by Phosphatidate cytidylyltransferase 2 (CDS2); EC 2.7.7.41
5. CDP-DG(i-13:0/i-16:0) + Glycerol 3-phosphate => Cytidine monophosphate + PGP(i-13:0/i-16:0); catalysed by CDP-diacylglycerol--glycerol-3-phosphate 3-phosphatidyltransferase, mitochondrial (PGS1); EC 2.7.8.5
6. Water + PGP(i-13:0/i-16:0) => PG(i-13:0/i-16:0) + Phosphate; catalysed by Phosphatidylglycerophosphatase and protein-tyrosine phosphatase 1 (PTPMT1)
7. PG(i-13:0/i-16:0) + CDP-DG(a-21:0/i-16:0) => Cytidine monophosphate + CL(i-13:0/i-16:0/a-21:0/i-16:0); catalysed by Cardiolipin synthase (CRLS1)

Linked pathways
Glycolysis via Dihydroxyacetone phosphate

References
PMID 16678169, PMID 21173190, PMID 22409430, PMID 18238778, PMID 16460752, PMID 24549054, PMID 7772607, PMID 14702039, PMID 17974005